cochliobolus_maize_leaf_community (niazchebuet/mazie_CH): Reactions with no subsystem (part 33 of 95)
Organism: an organism or community that the file does not name
2349 reactions and 3344 genes.

1027. MR00450[q]
   Indole-3-Ketol + NAD ⇌ 3-Indoleglyoxal + NADH + H+  (q)
   Genes: GRMZM2G070279 or GRMZM2G002304 or GRMZM2G070279 or GRMZM2G344911 or GRMZM2G070279 or GRMZM2G445384 or GRMZM2G070279 or GRMZM2G018251 or GRMZM2G070279 or GRMZM2G316789 or GRMZM2G070279 or GRMZM2G374313 or GRMZM2G070279 or GRMZM2G097981 or GRMZM2G070279 or GRMZM2G000586 or GRMZM2G070279 or GRMZM2G403313 or GRMZM2G070279 or GRMZM2G152258 or GRMZM2G070279 or GRMZM2G358051 or GRMZM2G070279 or GRMZM2G135277 or GRMZM2G070279 or GRMZM2G118183 or GRMZM2G070279 or GRMZM2G416110 or GRMZM2G070279 or GRMZM2G099696 or GRMZM2G070279 or GRMZM2G025243 or GRMZM2G070279 or GRMZM2G059361 or GRMZM2G070279 or GRMZM5G853065 or GRMZM2G070279 or GRMZM2G141256 or GRMZM2G070279 or GRMZM2G128577 or GRMZM2G070279 or GRMZM2G308351 or GRMZM2G070279 or GRMZM2G109743 or GRMZM2G070279 or GRMZM2G053958 or GRMZM2G070279 or GRMZM2G147191 or GRMZM2G070279 or GRMZM2G076981 or GRMZM2G070279 or GRMZM2G006119 or GRMZM2G070279 or GRMZM2G025885 or GRMZM2G070279 or GRMZM2G018037 or GRMZM2G070279 or GRMZM2G041694 or GRMZM2G070279 or sca1 or GRMZM2G070279 or gpm720 or GRMZM2G070279 or GRMZM2G043602 or GRMZM2G070279 or GRMZM2G128146 or GRMZM2G070279 or gl8 or GRMZM2G070279 or fdh1 or GRMZM2G070279 or adh2 or GRMZM2G070279 or GRMZM2G047800 or GRMZM2G070279 or GRMZM2G087323 or GRMZM2G070279 or GRMZM2G149272 or GRMZM2G070279 or GRMZM2G005107 or GRMZM2G070279 or GRMZM2G065171 or GRMZM2G070279 or GRMZM2G108338 or GRMZM2G070279 or GRMZM2G351023 or GRMZM2G070279 or GRMZM2G069523 or GRMZM2G070279 or GRMZM2G003692 or GRMZM2G070279 or GRMZM2G308463 or GRMZM2G070279 or GRMZM2G066840 or GRMZM2G070279 or GRMZM2G154007 or GRMZM2G070279 or GRMZM2G397055 or GRMZM2G070279 or GRMZM2G141799 or GRMZM2G070279 or ts2 or GRMZM2G070279 or GRMZM2G464885 or GRMZM2G070279 or GRMZM2G152981 or GRMZM2G070279 or GRMZM2G152975 or GRMZM2G070279 or GRMZM2G115442 or GRMZM2G070279 or adh1 or GRMZM2G070279 or GRMZM2G156739 or GRMZM2G002304 or GRMZM2G344911 or GRMZM2G002304 or GRMZM2G445384 or GRMZM2G002304 or GRMZM2G018251 or GRMZM2G002304 or GRMZM2G316789 or GRMZM2G002304 or GRMZM2G374313 or GRMZM2G002304 or GRMZM2G097981 or GRMZM2G002304 or GRMZM2G000586 or GRMZM2G002304 or GRMZM2G403313 or GRMZM2G002304 or GRMZM2G152258 or GRMZM2G002304 or GRMZM2G358051 or GRMZM2G002304 or GRMZM2G135277 or GRMZM2G002304 or GRMZM2G118183 or GRMZM2G002304 or GRMZM2G416110 or GRMZM2G002304 or GRMZM2G099696 or GRMZM2G002304 or GRMZM2G025243 or GRMZM2G002304 or GRMZM2G059361 or GRMZM2G002304 or GRMZM5G853065 or GRMZM2G002304 or GRMZM2G141256 or GRMZM2G002304 or GRMZM2G128577 or GRMZM2G002304 or GRMZM2G308351 or GRMZM2G002304 or GRMZM2G109743 or GRMZM2G002304 or GRMZM2G053958 or GRMZM2G002304 or GRMZM2G147191 or GRMZM2G002304 or GRMZM2G076981 or GRMZM2G002304 or GRMZM2G006119 or GRMZM2G002304 or GRMZM2G025885 or GRMZM2G002304 or GRMZM2G018037 or GRMZM2G002304 or GRMZM2G041694 or GRMZM2G002304 or sca1 or GRMZM2G002304 or gpm720 or GRMZM2G002304 or GRMZM2G043602 or GRMZM2G002304 or GRMZM2G128146 or GRMZM2G002304 or gl8 or GRMZM2G002304 or fdh1 or GRMZM2G002304 or adh2 or GRMZM2G002304 or GRMZM2G047800 or GRMZM2G002304 or GRMZM2G087323 or GRMZM2G002304 or GRMZM2G149272 or GRMZM2G002304 or GRMZM2G005107 or GRMZM2G002304 or GRMZM2G065171 or GRMZM2G002304 or GRMZM2G108338 or GRMZM2G002304 or GRMZM2G351023 or GRMZM2G002304 or GRMZM2G069523 or GRMZM2G002304 or GRMZM2G003692 or GRMZM2G002304 or GRMZM2G308463 or GRMZM2G002304 or GRMZM2G066840 or GRMZM2G002304 or GRMZM2G154007 or GRMZM2G002304 or GRMZM2G397055 or GRMZM2G002304 or GRMZM2G141799 or GRMZM2G002304 or ts2 or GRMZM2G002304 or GRMZM2G464885 or GRMZM2G002304 or GRMZM2G152981 or GRMZM2G002304 or GRMZM2G152975 or GRMZM2G002304 or GRMZM2G115442 or GRMZM2G002304 or adh1 or GRMZM2G002304 or GRMZM2G156739 or GRMZM2G344911 or GRMZM2G445384 or GRMZM2G344911 or GRMZM2G018251 or GRMZM2G344911 or GRMZM2G316789 or GRMZM2G344911 or GRMZM2G374313 or GRMZM2G344911 or GRMZM2G097981 or GRMZM2G344911 or GRMZM2G000586 or GRMZM2G344911 or GRMZM2G403313 or GRMZM2G344911 or GRMZM2G152258 or GRMZM2G344911 or GRMZM2G358051 or GRMZM2G344911 or GRMZM2G135277 or GRMZM2G344911 or GRMZM2G118183 or GRMZM2G344911 or GRMZM2G416110 or GRMZM2G344911 or GRMZM2G099696 or GRMZM2G344911 or GRMZM2G025243 or GRMZM2G344911 or GRMZM2G059361 or GRMZM2G344911 or GRMZM5G853065 or GRMZM2G344911 or GRMZM2G141256 or GRMZM2G344911 or GRMZM2G128577 or GRMZM2G344911 or GRMZM2G308351 or GRMZM2G344911 or GRMZM2G109743 or GRMZM2G344911 or GRMZM2G053958 or GRMZM2G344911 or GRMZM2G147191 or GRMZM2G344911 or GRMZM2G076981 or GRMZM2G344911 or GRMZM2G006119 or GRMZM2G344911 or GRMZM2G025885 or GRMZM2G344911 or GRMZM2G018037 or GRMZM2G344911 or GRMZM2G041694 or GRMZM2G344911 or sca1 or GRMZM2G344911 or gpm720 or GRMZM2G344911 or GRMZM2G043602 or GRMZM2G344911 or GRMZM2G128146 or GRMZM2G344911 or gl8 or GRMZM2G344911 or fdh1 or GRMZM2G344911 or adh2 or GRMZM2G344911 or GRMZM2G047800 or GRMZM2G344911 or GRMZM2G087323 or GRMZM2G344911 or GRMZM2G149272 or GRMZM2G344911 or GRMZM2G005107 or GRMZM2G344911 or GRMZM2G065171 or GRMZM2G344911 or GRMZM2G108338 or GRMZM2G344911 or GRMZM2G351023 or GRMZM2G344911 or GRMZM2G069523 or GRMZM2G344911 or GRMZM2G003692 or GRMZM2G344911 or GRMZM2G308463 or GRMZM2G344911 or GRMZM2G066840 or GRMZM2G344911 or GRMZM2G154007 or GRMZM2G344911 or GRMZM2G397055 or GRMZM2G344911 or GRMZM2G141799 or GRMZM2G344911 or ts2 or GRMZM2G344911 or GRMZM2G464885 or GRMZM2G344911 or GRMZM2G152981 or GRMZM2G344911 or GRMZM2G152975 or GRMZM2G344911 or GRMZM2G115442 or GRMZM2G344911 or adh1 or GRMZM2G344911 or GRMZM2G156739 or GRMZM2G445384 or GRMZM2G018251 or GRMZM2G445384 or GRMZM2G316789 or GRMZM2G445384 or GRMZM2G374313 or GRMZM2G445384 or GRMZM2G097981 or GRMZM2G445384 or GRMZM2G000586 or GRMZM2G445384 or GRMZM2G403313 or GRMZM2G445384 or GRMZM2G152258 or GRMZM2G445384 or GRMZM2G358051 or GRMZM2G445384 or GRMZM2G135277 or GRMZM2G445384 or GRMZM2G118183 or GRMZM2G445384 or GRMZM2G416110 or GRMZM2G445384 or GRMZM2G099696 or GRMZM2G445384 or GRMZM2G025243 or GRMZM2G445384 or GRMZM2G059361 or GRMZM2G445384 or GRMZM5G853065 or GRMZM2G445384 or GRMZM2G141256 or GRMZM2G445384 or GRMZM2G128577 or GRMZM2G445384 or GRMZM2G308351 or GRMZM2G445384 or GRMZM2G109743 or GRMZM2G445384 or GRMZM2G053958 or GRMZM2G445384 or GRMZM2G147191 or GRMZM2G445384 or GRMZM2G076981 or GRMZM2G445384 or GRMZM2G006119 or GRMZM2G445384 or GRMZM2G025885 or GRMZM2G445384 or GRMZM2G018037 or GRMZM2G445384 or GRMZM2G041694 or GRMZM2G445384 or sca1 or GRMZM2G445384 or gpm720 or GRMZM2G445384 or GRMZM2G043602 or GRMZM2G445384 or GRMZM2G128146 or GRMZM2G445384 or gl8 or GRMZM2G445384 or fdh1 or GRMZM2G445384 or adh2 or GRMZM2G445384 or GRMZM2G047800 or GRMZM2G445384 or GRMZM2G087323 or GRMZM2G445384 or GRMZM2G149272 or GRMZM2G445384 or GRMZM2G005107 or GRMZM2G445384 or GRMZM2G065171 or GRMZM2G445384 or GRMZM2G108338 or GRMZM2G445384 or GRMZM2G351023 or GRMZM2G445384 or GRMZM2G069523 or GRMZM2G445384 or GRMZM2G003692 or GRMZM2G445384 or GRMZM2G308463 or GRMZM2G445384 or GRMZM2G066840 or GRMZM2G445384 or GRMZM2G154007 or GRMZM2G445384 or GRMZM2G397055 or GRMZM2G445384 or GRMZM2G141799 or GRMZM2G445384 or ts2 or GRMZM2G445384 or GRMZM2G464885 or GRMZM2G445384 or GRMZM2G152981 or GRMZM2G445384 or GRMZM2G152975 or GRMZM2G445384 or GRMZM2G115442 or GRMZM2G445384 or adh1 or GRMZM2G445384 or GRMZM2G156739 or GRMZM2G018251 or GRMZM2G316789 or GRMZM2G018251 or GRMZM2G374313 or GRMZM2G018251 or GRMZM2G097981 or GRMZM2G018251 or GRMZM2G000586 or GRMZM2G018251 or GRMZM2G403313 or GRMZM2G018251 or GRMZM2G152258 or GRMZM2G018251 or GRMZM2G358051 or GRMZM2G018251 or GRMZM2G135277 or GRMZM2G018251 or GRMZM2G118183 or GRMZM2G018251 or GRMZM2G416110 or GRMZM2G018251 or GRMZM2G099696 or GRMZM2G018251 or GRMZM2G025243 or GRMZM2G018251 or GRMZM2G059361 or GRMZM2G018251 or GRMZM5G853065 or GRMZM2G018251 or GRMZM2G141256 or GRMZM2G018251 or GRMZM2G128577 or GRMZM2G018251 or GRMZM2G308351 or GRMZM2G018251 or GRMZM2G109743 or GRMZM2G018251 or GRMZM2G053958 or GRMZM2G018251 or GRMZM2G147191 or GRMZM2G018251 or GRMZM2G076981 or GRMZM2G018251 or GRMZM2G006119 or GRMZM2G018251 or GRMZM2G025885 or GRMZM2G018251 or GRMZM2G018037 or GRMZM2G018251 or GRMZM2G041694 or GRMZM2G018251 or sca1 or GRMZM2G018251 or gpm720 or GRMZM2G018251 or GRMZM2G043602 or GRMZM2G018251 or GRMZM2G128146 or GRMZM2G018251 or gl8 or GRMZM2G018251 or fdh1 or GRMZM2G018251 or adh2 or GRMZM2G018251 or GRMZM2G047800 or GRMZM2G018251 or GRMZM2G087323 or GRMZM2G018251 or GRMZM2G149272 or GRMZM2G018251 or GRMZM2G005107 or GRMZM2G018251 or GRMZM2G065171 or GRMZM2G018251 or GRMZM2G108338 or GRMZM2G018251 or GRMZM2G351023 or GRMZM2G018251 or GRMZM2G069523 or GRMZM2G018251 or GRMZM2G003692 or GRMZM2G018251 or GRMZM2G308463 or GRMZM2G018251 or GRMZM2G066840 or GRMZM2G018251 or GRMZM2G154007 or GRMZM2G018251 or GRMZM2G397055 or GRMZM2G018251 or GRMZM2G141799 or GRMZM2G018251 or ts2 or GRMZM2G018251 or GRMZM2G464885 or GRMZM2G018251 or GRMZM2G152981 or GRMZM2G018251 or GRMZM2G152975 or GRMZM2G018251 or GRMZM2G115442 or GRMZM2G018251 or adh1 or GRMZM2G018251 or GRMZM2G156739 or GRMZM2G316789 or GRMZM2G374313 or GRMZM2G316789 or GRMZM2G097981 or GRMZM2G316789 or GRMZM2G000586 or GRMZM2G316789 or GRMZM2G403313 or GRMZM2G316789 or GRMZM2G152258 or GRMZM2G316789 or GRMZM2G358051 or GRMZM2G316789 or GRMZM2G135277 or GRMZM2G316789 or GRMZM2G118183 or GRMZM2G316789 or GRMZM2G416110 or GRMZM2G316789 or GRMZM2G099696 or GRMZM2G316789 or GRMZM2G025243 or GRMZM2G316789 or GRMZM2G059361 or GRMZM2G316789 or GRMZM5G853065 or GRMZM2G316789 or GRMZM2G141256 or GRMZM2G316789 or GRMZM2G128577 or GRMZM2G316789 or GRMZM2G308351 or GRMZM2G316789 or GRMZM2G109743 or GRMZM2G316789 or GRMZM2G053958 or GRMZM2G316789 or GRMZM2G147191 or GRMZM2G316789 or GRMZM2G076981 or GRMZM2G316789 or GRMZM2G006119 or GRMZM2G316789 or GRMZM2G025885 or GRMZM2G316789 or GRMZM2G018037 or GRMZM2G316789 or GRMZM2G041694 or GRMZM2G316789 or sca1 or GRMZM2G316789 or gpm720 or GRMZM2G316789 or GRMZM2G043602 or GRMZM2G316789 or GRMZM2G128146 or GRMZM2G316789 or gl8 or GRMZM2G316789 or fdh1 or GRMZM2G316789 or adh2 or GRMZM2G316789 or GRMZM2G047800 or GRMZM2G316789 or GRMZM2G087323 or GRMZM2G316789 or GRMZM2G149272 or GRMZM2G316789 or GRMZM2G005107 or GRMZM2G316789 or GRMZM2G065171 or GRMZM2G316789 or GRMZM2G108338 or GRMZM2G316789 or GRMZM2G351023 or GRMZM2G316789 or GRMZM2G069523 or GRMZM2G316789 or GRMZM2G003692 or GRMZM2G316789 or GRMZM2G308463 or GRMZM2G316789 or GRMZM2G066840 or GRMZM2G316789 or GRMZM2G154007 or GRMZM2G316789 or GRMZM2G397055 or GRMZM2G316789 or GRMZM2G141799 or GRMZM2G316789 or ts2 or GRMZM2G316789 or GRMZM2G464885 or GRMZM2G316789 or GRMZM2G152981 or GRMZM2G316789 or GRMZM2G152975 or GRMZM2G316789 or GRMZM2G115442 or GRMZM2G316789 or adh1 or GRMZM2G316789 or GRMZM2G156739 or GRMZM2G374313 or GRMZM2G097981 or GRMZM2G374313 or GRMZM2G000586 or GRMZM2G374313 or GRMZM2G403313 or GRMZM2G374313 or GRMZM2G152258 or GRMZM2G374313 or GRMZM2G358051 or GRMZM2G374313 or GRMZM2G135277 or GRMZM2G374313 or GRMZM2G118183 or GRMZM2G374313 or GRMZM2G416110 or GRMZM2G374313 or GRMZM2G099696 or GRMZM2G374313 or GRMZM2G025243 or GRMZM2G374313 or GRMZM2G059361 or GRMZM2G374313 or GRMZM5G853065 or GRMZM2G374313 or GRMZM2G141256 or GRMZM2G374313 or GRMZM2G128577 or GRMZM2G374313 or GRMZM2G308351 or GRMZM2G374313 or GRMZM2G109743 or GRMZM2G374313 or GRMZM2G053958 or GRMZM2G374313 or GRMZM2G147191 or GRMZM2G374313 or GRMZM2G076981 or GRMZM2G374313 or GRMZM2G006119 or GRMZM2G374313 or GRMZM2G025885 or GRMZM2G374313 or GRMZM2G018037 or GRMZM2G374313 or GRMZM2G041694 or GRMZM2G374313 or sca1 or GRMZM2G374313 or gpm720 or GRMZM2G374313 or GRMZM2G043602 or GRMZM2G374313 or GRMZM2G128146 or GRMZM2G374313 or gl8 or GRMZM2G374313 or fdh1 or GRMZM2G374313 or adh2 or GRMZM2G374313 or GRMZM2G047800 or GRMZM2G374313 or GRMZM2G087323 or GRMZM2G374313 or GRMZM2G149272 or GRMZM2G374313 or GRMZM2G005107 or GRMZM2G374313 or GRMZM2G065171 or GRMZM2G374313 or GRMZM2G108338 or GRMZM2G374313 or GRMZM2G351023 or GRMZM2G374313 or GRMZM2G069523 or GRMZM2G374313 or GRMZM2G003692 or GRMZM2G374313 or GRMZM2G308463 or GRMZM2G374313 or GRMZM2G066840 or GRMZM2G374313 or GRMZM2G154007 or GRMZM2G374313 or GRMZM2G397055 or GRMZM2G374313 or GRMZM2G141799 or GRMZM2G374313 or ts2 or GRMZM2G374313 or GRMZM2G464885 or GRMZM2G374313 or GRMZM2G152981 or GRMZM2G374313 or GRMZM2G152975 or GRMZM2G374313 or GRMZM2G115442 or GRMZM2G374313 or adh1 or GRMZM2G374313 or GRMZM2G156739 or GRMZM2G097981 or GRMZM2G000586 or GRMZM2G097981 or GRMZM2G403313 or GRMZM2G097981 or GRMZM2G152258 or GRMZM2G097981 or GRMZM2G358051 or GRMZM2G097981 or GRMZM2G135277 or GRMZM2G097981 or GRMZM2G118183 or GRMZM2G097981 or GRMZM2G416110 or GRMZM2G097981 or GRMZM2G099696 or GRMZM2G097981 or GRMZM2G025243 or GRMZM2G097981 or GRMZM2G059361 or GRMZM2G097981 or GRMZM5G853065 or GRMZM2G097981 or GRMZM2G141256 or GRMZM2G097981 or GRMZM2G128577 or GRMZM2G097981 or GRMZM2G308351 or GRMZM2G097981 or GRMZM2G109743 or GRMZM2G097981 or GRMZM2G053958 or GRMZM2G097981 or GRMZM2G147191 or GRMZM2G097981 or GRMZM2G076981 or GRMZM2G097981 or GRMZM2G006119 or GRMZM2G097981 or GRMZM2G025885 or GRMZM2G097981 or GRMZM2G018037 or GRMZM2G097981 or GRMZM2G041694 or GRMZM2G097981 or sca1 or GRMZM2G097981 or gpm720 or GRMZM2G097981 or GRMZM2G043602 or GRMZM2G097981 or GRMZM2G128146 or GRMZM2G097981 or gl8 or GRMZM2G097981 or fdh1 or GRMZM2G097981 or adh2 or GRMZM2G097981 or GRMZM2G047800 or GRMZM2G097981 or GRMZM2G087323 or GRMZM2G097981 or GRMZM2G149272 or GRMZM2G097981 or GRMZM2G005107 or GRMZM2G097981 or GRMZM2G065171 or GRMZM2G097981 or GRMZM2G108338 or GRMZM2G097981 or GRMZM2G351023 or GRMZM2G097981 or GRMZM2G069523 or GRMZM2G097981 or GRMZM2G003692 or GRMZM2G097981 or GRMZM2G308463 or GRMZM2G097981 or GRMZM2G066840 or GRMZM2G097981 or GRMZM2G154007 or GRMZM2G097981 or GRMZM2G397055 or GRMZM2G097981 or GRMZM2G141799 or GRMZM2G097981 or ts2 or GRMZM2G097981 or GRMZM2G464885 or GRMZM2G097981 or GRMZM2G152981 or GRMZM2G097981 or GRMZM2G152975 or GRMZM2G097981 or GRMZM2G115442 or GRMZM2G097981 or adh1 or GRMZM2G097981 or GRMZM2G156739 or GRMZM2G000586 or GRMZM2G403313 or GRMZM2G000586 or GRMZM2G152258 or GRMZM2G000586 or GRMZM2G358051 or GRMZM2G000586 or GRMZM2G135277 or GRMZM2G000586 or GRMZM2G118183 or GRMZM2G000586 or GRMZM2G416110 or GRMZM2G000586 or GRMZM2G099696 or GRMZM2G000586 or GRMZM2G025243 or GRMZM2G000586 or GRMZM2G059361 or GRMZM2G000586 or GRMZM5G853065 or GRMZM2G000586 or GRMZM2G141256 or GRMZM2G000586 or GRMZM2G128577 or GRMZM2G000586 or GRMZM2G308351 or GRMZM2G000586 or GRMZM2G109743 or GRMZM2G000586 or GRMZM2G053958 or GRMZM2G000586 or GRMZM2G147191 or GRMZM2G000586 or GRMZM2G076981 or GRMZM2G000586 or GRMZM2G006119 or GRMZM2G000586 or GRMZM2G025885 or GRMZM2G000586 or GRMZM2G018037 or GRMZM2G000586 or GRMZM2G041694 or GRMZM2G000586 or sca1 or GRMZM2G000586 or gpm720 or GRMZM2G000586 or GRMZM2G043602 or GRMZM2G000586 or GRMZM2G128146 or GRMZM2G000586 or gl8 or GRMZM2G000586 or fdh1 or GRMZM2G000586 or adh2 or GRMZM2G000586 or GRMZM2G047800 or GRMZM2G000586 or GRMZM2G087323 or GRMZM2G000586 or GRMZM2G149272 or GRMZM2G000586 or GRMZM2G005107 or GRMZM2G000586 or GRMZM2G065171 or GRMZM2G000586 or GRMZM2G108338 or GRMZM2G000586 or GRMZM2G351023 or GRMZM2G000586 or GRMZM2G069523 or GRMZM2G000586 or GRMZM2G003692 or GRMZM2G000586 or GRMZM2G308463 or GRMZM2G000586 or GRMZM2G066840 or GRMZM2G000586 or GRMZM2G154007 or GRMZM2G000586 or GRMZM2G397055 or GRMZM2G000586 or GRMZM2G141799 or GRMZM2G000586 or ts2 or GRMZM2G000586 or GRMZM2G464885 or GRMZM2G000586 or GRMZM2G152981 or GRMZM2G000586 or GRMZM2G152975 or GRMZM2G000586 or GRMZM2G115442 or GRMZM2G000586 or adh1 or GRMZM2G000586 or GRMZM2G156739 or GRMZM2G403313 or GRMZM2G152258 or GRMZM2G403313 or GRMZM2G358051 or GRMZM2G403313 or GRMZM2G135277 or GRMZM2G403313 or GRMZM2G118183 or GRMZM2G403313 or GRMZM2G416110 or GRMZM2G403313 or GRMZM2G099696 or GRMZM2G403313 or GRMZM2G025243 or GRMZM2G403313 or GRMZM2G059361 or GRMZM2G403313 or GRMZM5G853065 or GRMZM2G403313 or GRMZM2G141256 or GRMZM2G403313 or GRMZM2G128577 or GRMZM2G403313 or GRMZM2G308351 or GRMZM2G403313 or GRMZM2G109743 or GRMZM2G403313 or GRMZM2G053958 or GRMZM2G403313 or GRMZM2G147191 or GRMZM2G403313 or GRMZM2G076981 or GRMZM2G403313 or GRMZM2G006119 or GRMZM2G403313 or GRMZM2G025885 or GRMZM2G403313 or GRMZM2G018037 or GRMZM2G403313 or GRMZM2G041694 or GRMZM2G403313 or sca1 or GRMZM2G403313 or gpm720 or GRMZM2G403313 or GRMZM2G043602 or GRMZM2G403313 or GRMZM2G128146 or GRMZM2G403313 or gl8 or GRMZM2G403313 or fdh1 or GRMZM2G403313 or adh2 or GRMZM2G403313 or GRMZM2G047800 or GRMZM2G403313 or GRMZM2G087323 or GRMZM2G403313 or GRMZM2G149272 or GRMZM2G403313 or GRMZM2G005107 or GRMZM2G403313 or GRMZM2G065171 or GRMZM2G403313 or GRMZM2G108338 or GRMZM2G403313 or GRMZM2G351023 or GRMZM2G403313 or GRMZM2G069523 or GRMZM2G403313 or GRMZM2G003692 or GRMZM2G403313 or GRMZM2G308463 or GRMZM2G403313 or GRMZM2G066840 or GRMZM2G403313 or GRMZM2G154007 or GRMZM2G403313 or GRMZM2G397055 or GRMZM2G403313 or GRMZM2G141799 or GRMZM2G403313 or ts2 or GRMZM2G403313 or GRMZM2G464885 or GRMZM2G403313 or GRMZM2G152981 or GRMZM2G403313 or GRMZM2G152975 or GRMZM2G403313 or GRMZM2G115442 or GRMZM2G403313 or adh1 or GRMZM2G403313 or GRMZM2G156739 or GRMZM2G152258 or GRMZM2G358051 or GRMZM2G152258 or GRMZM2G135277 or GRMZM2G152258 or GRMZM2G118183 or GRMZM2G152258 or GRMZM2G416110 or GRMZM2G152258 or GRMZM2G099696 or GRMZM2G152258 or GRMZM2G025243 or GRMZM2G152258 or GRMZM2G059361 or GRMZM2G152258 or GRMZM5G853065 or GRMZM2G152258 or GRMZM2G141256 or GRMZM2G152258 or GRMZM2G128577 or GRMZM2G152258 or GRMZM2G308351 or GRMZM2G152258 or GRMZM2G109743 or GRMZM2G152258 or GRMZM2G053958 or GRMZM2G152258 or GRMZM2G147191 or GRMZM2G152258 or GRMZM2G076981 or GRMZM2G152258 or GRMZM2G006119 or GRMZM2G152258 or GRMZM2G025885 or GRMZM2G152258 or GRMZM2G018037 or GRMZM2G152258 or GRMZM2G041694 or GRMZM2G152258 or sca1 or GRMZM2G152258 or gpm720 or GRMZM2G152258 or GRMZM2G043602 or GRMZM2G152258 or GRMZM2G128146 or GRMZM2G152258 or gl8 or GRMZM2G152258 or fdh1 or GRMZM2G152258 or adh2 or GRMZM2G152258 or GRMZM2G047800 or GRMZM2G152258 or GRMZM2G087323 or GRMZM2G152258 or GRMZM2G149272 or GRMZM2G152258 or GRMZM2G005107 or GRMZM2G152258 or GRMZM2G065171 or GRMZM2G152258 or GRMZM2G108338 or GRMZM2G152258 or GRMZM2G351023 or GRMZM2G152258 or GRMZM2G069523 or GRMZM2G152258 or GRMZM2G003692 or GRMZM2G152258 or GRMZM2G308463 or GRMZM2G152258 or GRMZM2G066840 or GRMZM2G152258 or GRMZM2G154007 or GRMZM2G152258 or GRMZM2G397055 or GRMZM2G152258 or GRMZM2G141799 or GRMZM2G152258 or ts2 or GRMZM2G152258 or GRMZM2G464885 or GRMZM2G152258 or GRMZM2G152981 or GRMZM2G152258 or GRMZM2G152975 or GRMZM2G152258 or GRMZM2G115442 or GRMZM2G152258 or adh1 or GRMZM2G152258 or GRMZM2G156739 or GRMZM2G358051 or GRMZM2G135277 or GRMZM2G358051 or GRMZM2G118183 or GRMZM2G358051 or GRMZM2G416110 or GRMZM2G358051 or GRMZM2G099696 or GRMZM2G358051 or GRMZM2G025243 or GRMZM2G358051 or GRMZM2G059361 or GRMZM2G358051 or GRMZM5G853065 or GRMZM2G358051 or GRMZM2G141256 or GRMZM2G358051 or GRMZM2G128577 or GRMZM2G358051 or GRMZM2G308351 or GRMZM2G358051 or GRMZM2G109743 or GRMZM2G358051 or GRMZM2G053958 or GRMZM2G358051 or GRMZM2G147191 or GRMZM2G358051 or GRMZM2G076981 or GRMZM2G358051 or GRMZM2G006119 or GRMZM2G358051 or GRMZM2G025885 or GRMZM2G358051 or GRMZM2G018037 or GRMZM2G358051 or GRMZM2G041694 or GRMZM2G358051 or sca1 or GRMZM2G358051 or gpm720 or GRMZM2G358051 or GRMZM2G043602 or GRMZM2G358051 or GRMZM2G128146 or GRMZM2G358051 or gl8 or GRMZM2G358051 or fdh1 or GRMZM2G358051 or adh2 or GRMZM2G358051 or GRMZM2G047800 or GRMZM2G358051 or GRMZM2G087323 or GRMZM2G358051 or GRMZM2G149272 or GRMZM2G358051 or GRMZM2G005107 or GRMZM2G358051 or GRMZM2G065171 or GRMZM2G358051 or GRMZM2G108338 or GRMZM2G358051 or GRMZM2G351023 or GRMZM2G358051 or GRMZM2G069523 or GRMZM2G358051 or GRMZM2G003692 or GRMZM2G358051 or GRMZM2G308463 or GRMZM2G358051 or GRMZM2G066840 or GRMZM2G358051 or GRMZM2G154007 or GRMZM2G358051 or GRMZM2G397055 or GRMZM2G358051 or GRMZM2G141799 or GRMZM2G358051 or ts2 or GRMZM2G358051 or GRMZM2G464885 or GRMZM2G358051 or GRMZM2G152981 or GRMZM2G358051 or GRMZM2G152975 or GRMZM2G358051 or GRMZM2G115442 or GRMZM2G358051 or adh1 or GRMZM2G358051 or GRMZM2G156739 or GRMZM2G135277 or GRMZM2G118183 or GRMZM2G135277 or GRMZM2G416110 or GRMZM2G135277 or GRMZM2G099696 or GRMZM2G135277 or GRMZM2G025243 or GRMZM2G135277 or GRMZM2G059361 or GRMZM2G135277 or GRMZM5G853065 or GRMZM2G135277 or GRMZM2G141256 or GRMZM2G135277 or GRMZM2G128577 or GRMZM2G135277 or GRMZM2G308351 or GRMZM2G135277 or GRMZM2G109743 or GRMZM2G135277 or GRMZM2G053958 or GRMZM2G135277 or GRMZM2G147191 or GRMZM2G135277 or GRMZM2G076981 or GRMZM2G135277 or GRMZM2G006119 or GRMZM2G135277 or GRMZM2G025885 or GRMZM2G135277 or GRMZM2G018037 or GRMZM2G135277 or GRMZM2G041694 or GRMZM2G135277 or sca1 or GRMZM2G135277 or gpm720 or GRMZM2G135277 or GRMZM2G043602 or GRMZM2G135277 or GRMZM2G128146 or GRMZM2G135277 or gl8 or GRMZM2G135277 or fdh1 or GRMZM2G135277 or adh2 or GRMZM2G135277 or GRMZM2G047800 or GRMZM2G135277 or GRMZM2G087323 or GRMZM2G135277 or GRMZM2G149272 or GRMZM2G135277 or GRMZM2G005107 or GRMZM2G135277 or GRMZM2G065171 or GRMZM2G135277 or GRMZM2G108338 or GRMZM2G135277 or GRMZM2G351023 or GRMZM2G135277 or GRMZM2G069523 or GRMZM2G135277 or GRMZM2G003692 or GRMZM2G135277 or GRMZM2G308463 or GRMZM2G135277 or GRMZM2G066840 or GRMZM2G135277 or GRMZM2G154007 or GRMZM2G135277 or GRMZM2G397055 or GRMZM2G135277 or GRMZM2G141799 or GRMZM2G135277 or ts2 or GRMZM2G135277 or GRMZM2G464885 or GRMZM2G135277 or GRMZM2G152981 or GRMZM2G135277 or GRMZM2G152975 or GRMZM2G135277 or GRMZM2G115442 or GRMZM2G135277 or adh1 or GRMZM2G135277 or GRMZM2G156739 or GRMZM2G118183 or GRMZM2G416110 or GRMZM2G118183 or GRMZM2G099696 or GRMZM2G118183 or GRMZM2G025243 or GRMZM2G118183 or GRMZM2G059361 or GRMZM2G118183 or GRMZM5G853065 or GRMZM2G118183 or GRMZM2G141256 or GRMZM2G118183 or GRMZM2G128577 or GRMZM2G118183 or GRMZM2G308351 or GRMZM2G118183 or GRMZM2G109743 or GRMZM2G118183 or GRMZM2G053958 or GRMZM2G118183 or GRMZM2G147191 or GRMZM2G118183 or GRMZM2G076981 or GRMZM2G118183 or GRMZM2G006119 or GRMZM2G118183 or GRMZM2G025885 or GRMZM2G118183 or GRMZM2G018037 or GRMZM2G118183 or GRMZM2G041694 or GRMZM2G118183 or sca1 or GRMZM2G118183 or gpm720 or GRMZM2G118183 or GRMZM2G043602 or GRMZM2G118183 or GRMZM2G128146 or GRMZM2G118183 or gl8 or GRMZM2G118183 or fdh1 or GRMZM2G118183 or adh2 or GRMZM2G118183 or GRMZM2G047800 or GRMZM2G118183 or GRMZM2G087323 or GRMZM2G118183 or GRMZM2G149272 or GRMZM2G118183 or GRMZM2G005107 or GRMZM2G118183 or GRMZM2G065171 or GRMZM2G118183 or GRMZM2G108338 or GRMZM2G118183 or GRMZM2G351023 or GRMZM2G118183 or GRMZM2G069523 or GRMZM2G118183 or GRMZM2G003692 or GRMZM2G118183 or GRMZM2G308463 or GRMZM2G118183 or GRMZM2G066840 or GRMZM2G118183 or GRMZM2G154007 or GRMZM2G118183 or GRMZM2G397055 or GRMZM2G118183 or GRMZM2G141799 or GRMZM2G118183 or ts2 or GRMZM2G118183 or GRMZM2G464885 or GRMZM2G118183 or GRMZM2G152981 or GRMZM2G118183 or GRMZM2G152975 or GRMZM2G118183 or GRMZM2G115442 or GRMZM2G118183 or adh1 or GRMZM2G118183 or GRMZM2G156739 or GRMZM2G416110 or GRMZM2G099696 or GRMZM2G416110 or GRMZM2G025243 or GRMZM2G416110 or GRMZM2G059361 or GRMZM2G416110 or GRMZM5G853065 or GRMZM2G416110 or GRMZM2G141256 or GRMZM2G416110 or GRMZM2G128577 or GRMZM2G416110 or GRMZM2G308351 or GRMZM2G416110 or GRMZM2G109743 or GRMZM2G416110 or GRMZM2G053958 or GRMZM2G416110 or GRMZM2G147191 or GRMZM2G416110 or GRMZM2G076981 or GRMZM2G416110 or GRMZM2G006119 or GRMZM2G416110 or GRMZM2G025885 or GRMZM2G416110 or GRMZM2G018037 or GRMZM2G416110 or GRMZM2G041694 or GRMZM2G416110 or sca1 or GRMZM2G416110 or gpm720 or GRMZM2G416110 or GRMZM2G043602 or GRMZM2G416110 or GRMZM2G128146 or GRMZM2G416110 or gl8 or GRMZM2G416110 or fdh1 or GRMZM2G416110 or adh2 or GRMZM2G416110 or GRMZM2G047800 or GRMZM2G416110 or GRMZM2G087323 or GRMZM2G416110 or GRMZM2G149272 or GRMZM2G416110 or GRMZM2G005107 or GRMZM2G416110 or GRMZM2G065171 or GRMZM2G416110 or GRMZM2G108338 or GRMZM2G416110 or GRMZM2G351023 or GRMZM2G416110 or GRMZM2G069523 or GRMZM2G416110 or GRMZM2G003692 or GRMZM2G416110 or GRMZM2G308463 or GRMZM2G416110 or GRMZM2G066840 or GRMZM2G416110 or GRMZM2G154007 or GRMZM2G416110 or GRMZM2G397055 or GRMZM2G416110 or GRMZM2G141799 or GRMZM2G416110 or ts2 or GRMZM2G416110 or GRMZM2G464885 or GRMZM2G416110 or GRMZM2G152981 or GRMZM2G416110 or GRMZM2G152975 or GRMZM2G416110 or GRMZM2G115442 or GRMZM2G416110 or adh1 or GRMZM2G416110 or GRMZM2G156739 or GRMZM2G099696 or GRMZM2G025243 or GRMZM2G099696 or GRMZM2G059361 or GRMZM2G099696 or GRMZM5G853065 or GRMZM2G099696 or GRMZM2G141256 or GRMZM2G099696 or GRMZM2G128577 or GRMZM2G099696 or GRMZM2G308351 or GRMZM2G099696 or GRMZM2G109743 or GRMZM2G099696 or GRMZM2G053958 or GRMZM2G099696 or GRMZM2G147191 or GRMZM2G099696 or GRMZM2G076981 or GRMZM2G099696 or GRMZM2G006119 or GRMZM2G099696 or GRMZM2G025885 or GRMZM2G099696 or GRMZM2G018037 or GRMZM2G099696 or GRMZM2G041694 or GRMZM2G099696 or sca1 or GRMZM2G099696 or gpm720 or GRMZM2G099696 or GRMZM2G043602 or GRMZM2G099696 or GRMZM2G128146 or GRMZM2G099696 or gl8 or GRMZM2G099696 or fdh1 or GRMZM2G099696 or adh2 or GRMZM2G099696 or GRMZM2G047800 or GRMZM2G099696 or GRMZM2G087323 or GRMZM2G099696 or GRMZM2G149272 or GRMZM2G099696 or GRMZM2G005107 or GRMZM2G099696 or GRMZM2G065171 or GRMZM2G099696 or GRMZM2G108338 or GRMZM2G099696 or GRMZM2G351023 or GRMZM2G099696 or GRMZM2G069523 or GRMZM2G099696 or GRMZM2G003692 or GRMZM2G099696 or GRMZM2G308463 or GRMZM2G099696 or GRMZM2G066840 or GRMZM2G099696 or GRMZM2G154007 or GRMZM2G099696 or GRMZM2G397055 or GRMZM2G099696 or GRMZM2G141799 or GRMZM2G099696 or ts2 or GRMZM2G099696 or GRMZM2G464885 or GRMZM2G099696 or GRMZM2G152981 or GRMZM2G099696 or GRMZM2G152975 or GRMZM2G099696 or GRMZM2G115442 or GRMZM2G099696 or adh1 or GRMZM2G099696 or GRMZM2G156739 or GRMZM2G025243 or GRMZM2G059361 or GRMZM2G025243 or GRMZM5G853065 or GRMZM2G025243 or GRMZM2G141256 or GRMZM2G025243 or GRMZM2G128577 or GRMZM2G025243 or GRMZM2G308351 or GRMZM2G025243 or GRMZM2G109743 or GRMZM2G025243 or GRMZM2G053958 or GRMZM2G025243 or GRMZM2G147191 or GRMZM2G025243 or GRMZM2G076981 or GRMZM2G025243 or GRMZM2G006119 or GRMZM2G025243 or GRMZM2G025885 or GRMZM2G025243 or GRMZM2G018037 or GRMZM2G025243 or GRMZM2G041694 or GRMZM2G025243 or sca1 or GRMZM2G025243 or gpm720 or GRMZM2G025243 or GRMZM2G043602 or GRMZM2G025243 or GRMZM2G128146 or GRMZM2G025243 or gl8 or GRMZM2G025243 or fdh1 or GRMZM2G025243 or adh2 or GRMZM2G025243 or GRMZM2G047800 or GRMZM2G025243 or GRMZM2G087323 or GRMZM2G025243 or GRMZM2G149272 or GRMZM2G025243 or GRMZM2G005107 or GRMZM2G025243 or GRMZM2G065171 or GRMZM2G025243 or GRMZM2G108338 or GRMZM2G025243 or GRMZM2G351023 or GRMZM2G025243 or GRMZM2G069523 or GRMZM2G025243 or GRMZM2G003692 or GRMZM2G025243 or GRMZM2G308463 or GRMZM2G025243 or GRMZM2G066840 or GRMZM2G025243 or GRMZM2G154007 or GRMZM2G025243 or GRMZM2G397055 or GRMZM2G025243 or GRMZM2G141799 or GRMZM2G025243 or ts2 or GRMZM2G025243 or GRMZM2G464885 or GRMZM2G025243 or GRMZM2G152981 or GRMZM2G025243 or GRMZM2G152975 or GRMZM2G025243 or GRMZM2G115442 or GRMZM2G025243 or adh1 or GRMZM2G025243 or GRMZM2G156739 or GRMZM2G059361 or GRMZM5G853065 or GRMZM2G059361 or GRMZM2G141256 or GRMZM2G059361 or GRMZM2G128577 or GRMZM2G059361 or GRMZM2G308351 or GRMZM2G059361 or GRMZM2G109743 or GRMZM2G059361 or GRMZM2G053958 or GRMZM2G059361 or GRMZM2G147191 or GRMZM2G059361 or GRMZM2G076981 or GRMZM2G059361 or GRMZM2G006119 or GRMZM2G059361 or GRMZM2G025885 or GRMZM2G059361 or GRMZM2G018037 or GRMZM2G059361 or GRMZM2G041694 or GRMZM2G059361 or sca1 or GRMZM2G059361 or gpm720 or GRMZM2G059361 or GRMZM2G043602 or GRMZM2G059361 or GRMZM2G128146 or GRMZM2G059361 or gl8 or GRMZM2G059361 or fdh1 or GRMZM2G059361 or adh2 or GRMZM2G059361 or GRMZM2G047800 or GRMZM2G059361 or GRMZM2G087323 or GRMZM2G059361 or GRMZM2G149272 or GRMZM2G059361 or GRMZM2G005107 or GRMZM2G059361 or GRMZM2G065171 or GRMZM2G059361 or GRMZM2G108338 or GRMZM2G059361 or GRMZM2G351023 or GRMZM2G059361 or GRMZM2G069523 or GRMZM2G059361 or GRMZM2G003692 or GRMZM2G059361 or GRMZM2G308463 or GRMZM2G059361 or GRMZM2G066840 or GRMZM2G059361 or GRMZM2G154007 or GRMZM2G059361 or GRMZM2G397055 or GRMZM2G059361 or GRMZM2G141799 or GRMZM2G059361 or ts2 or GRMZM2G059361 or GRMZM2G464885 or GRMZM2G059361 or GRMZM2G152981 or GRMZM2G059361 or GRMZM2G152975 or GRMZM2G059361 or GRMZM2G115442 or GRMZM2G059361 or adh1 or GRMZM2G059361 or GRMZM2G156739 or GRMZM5G853065 or GRMZM2G141256 or GRMZM5G853065 or GRMZM2G128577 or GRMZM5G853065 or GRMZM2G308351 or GRMZM5G853065 or GRMZM2G109743 or GRMZM5G853065 or GRMZM2G053958 or GRMZM5G853065 or GRMZM2G147191 or GRMZM5G853065 or GRMZM2G076981 or GRMZM5G853065 or GRMZM2G006119 or GRMZM5G853065 or GRMZM2G025885 or GRMZM5G853065 or GRMZM2G018037 or GRMZM5G853065 or GRMZM2G041694 or GRMZM5G853065 or sca1 or GRMZM5G853065 or gpm720 or GRMZM5G853065 or GRMZM2G043602 or GRMZM5G853065 or GRMZM2G128146 or GRMZM5G853065 or gl8 or GRMZM5G853065 or fdh1 or GRMZM5G853065 or adh2 or GRMZM5G853065 or GRMZM2G047800 or GRMZM5G853065 or GRMZM2G087323 or GRMZM5G853065 or GRMZM2G149272 or GRMZM5G853065 or GRMZM2G005107 or GRMZM5G853065 or GRMZM2G065171 or GRMZM5G853065 or GRMZM2G108338 or GRMZM5G853065 or GRMZM2G351023 or GRMZM5G853065 or GRMZM2G069523 or GRMZM5G853065 or GRMZM2G003692 or GRMZM5G853065 or GRMZM2G308463 or GRMZM5G853065 or GRMZM2G066840 or GRMZM5G853065 or GRMZM2G154007 or GRMZM5G853065 or GRMZM2G397055 or GRMZM5G853065 or GRMZM2G141799 or GRMZM5G853065 or ts2 or GRMZM5G853065 or GRMZM2G464885 or GRMZM5G853065 or GRMZM2G152981 or GRMZM5G853065 or GRMZM2G152975 or GRMZM5G853065 or GRMZM2G115442 or GRMZM5G853065 or adh1 or GRMZM5G853065 or GRMZM2G156739 or GRMZM2G141256 or GRMZM2G128577 or GRMZM2G141256 or GRMZM2G308351 or GRMZM2G141256 or GRMZM2G109743 or

(continued) GRMZM2G141256 or GRMZM2G053958 or GRMZM2G141256 or GRMZM2G147191 or GRMZM2G141256 or GRMZM2G076981 or GRMZM2G141256 or GRMZM2G006119 or GRMZM2G141256 or GRMZM2G025885 or GRMZM2G141256 or GRMZM2G018037 or GRMZM2G141256 or GRMZM2G041694 or GRMZM2G141256 or sca1 or GRMZM2G141256 or gpm720 or GRMZM2G141256 or GRMZM2G043602 or GRMZM2G141256 or GRMZM2G128146 or GRMZM2G141256 or gl8 or GRMZM2G141256 or fdh1 or GRMZM2G141256 or adh2 or GRMZM2G141256 or GRMZM2G047800 or GRMZM2G141256 or GRMZM2G087323 or GRMZM2G141256 or GRMZM2G149272 or GRMZM2G141256 or GRMZM2G005107 or GRMZM2G141256 or GRMZM2G065171 or GRMZM2G141256 or GRMZM2G108338 or GRMZM2G141256 or GRMZM2G351023 or GRMZM2G141256 or GRMZM2G069523 or GRMZM2G141256 or GRMZM2G003692 or GRMZM2G141256 or GRMZM2G308463 or GRMZM2G141256 or GRMZM2G066840 or GRMZM2G141256 or GRMZM2G154007 or GRMZM2G141256 or GRMZM2G397055 or GRMZM2G141256 or GRMZM2G141799 or GRMZM2G141256 or ts2 or GRMZM2G141256

1028. MR00462[c]
   L-Serine + H+ → Ethanol-Amine + CO2  (cytosol)

1029. MR00462[d]
   L-Serine + H+ → Ethanol-Amine + CO2  (d)

1030. MR00467[c]
   D,L-malic semialdehyde + H2O + NADP ⇌ (S)-Malate + H+ + NADPH  (cytosol)
   Genes: GRMZM2G103546 or GRMZM2G155502 or GRMZM2G103546 or GRMZM2G169458 or GRMZM2G103546 or GRMZM2G060800 or GRMZM2G103546 or GRMZM2G118800 or GRMZM2G155502 or GRMZM2G169458 or GRMZM2G155502 or GRMZM2G060800 or GRMZM2G155502 or GRMZM2G118800 or GRMZM2G169458 or GRMZM2G060800 or GRMZM2G169458 or GRMZM2G118800 or GRMZM2G060800 or GRMZM2G118800

1031. MR00467[d]
   D,L-malic semialdehyde + H2O + NADP ⇌ (S)-Malate + H+ + NADPH  (d)
   Genes: GRMZM2G103546 or GRMZM2G155502 or GRMZM2G103546 or GRMZM2G169458 or GRMZM2G103546 or GRMZM2G060800 or GRMZM2G103546 or GRMZM2G118800 or GRMZM2G155502 or GRMZM2G169458 or GRMZM2G155502 or GRMZM2G060800 or GRMZM2G155502 or GRMZM2G118800 or GRMZM2G169458 or GRMZM2G060800 or GRMZM2G169458 or GRMZM2G118800 or GRMZM2G060800 or GRMZM2G118800

1032. MR00470[c]
   10-Formyl-Thf + ADP + Orthophosphate ⇌ Carboxyl-Group + Formyl-Thf-Glu-N + ATP  (cytosol)
   Genes: GRMZM2G150485 or GRMZM5G824944 or GRMZM2G150485 or AC233922.1_FGP005 or GRMZM2G150485 or GRMZM2G130790 or GRMZM5G824944 or AC233922.1_FGP005 or GRMZM5G824944 or GRMZM2G130790 or AC233922.1_FGP005 or GRMZM2G130790

1033. MR00470[d]
   10-Formyl-Thf + ADP + Orthophosphate ⇌ Carboxyl-Group + Formyl-Thf-Glu-N + ATP  (d)
   Genes: GRMZM2G150485 or GRMZM5G824944 or GRMZM2G150485 or AC233922.1_FGP005 or GRMZM2G150485 or GRMZM2G130790 or GRMZM5G824944 or AC233922.1_FGP005 or GRMZM5G824944 or GRMZM2G130790 or AC233922.1_FGP005 or GRMZM2G130790

1034. MR00471[c]
   Spermine + H2O + Oxygen → 1-(3-aminopropyl)-4-aminobutanal + Hydrogen Peroxide + 1,3-Diaminopropane  (cytosol)
   Genes: pao1 or GRMZM2G149786 or pao1 or GRMZM2G396856 or pao1 or GRMZM2G355021 or pao1 or GRMZM5G876960 or pao1 or GRMZM2G059958 or pao1 or GRMZM2G035994 or pao1 or GRMZM2G000052 or pao1 or GRMZM2G019863 or pao1 or GRMZM2G030529 or GRMZM2G149786 or GRMZM2G396856 or GRMZM2G149786 or GRMZM2G355021 or GRMZM2G149786 or GRMZM5G876960 or GRMZM2G149786 or GRMZM2G059958 or GRMZM2G149786 or GRMZM2G035994 or GRMZM2G149786 or GRMZM2G000052 or GRMZM2G149786 or GRMZM2G019863 or GRMZM2G149786 or GRMZM2G030529 or GRMZM2G396856 or GRMZM2G355021 or GRMZM2G396856 or GRMZM5G876960 or GRMZM2G396856 or GRMZM2G059958 or GRMZM2G396856 or GRMZM2G035994 or GRMZM2G396856 or GRMZM2G000052 or GRMZM2G396856 or GRMZM2G019863 or GRMZM2G396856 or GRMZM2G030529 or GRMZM2G355021 or GRMZM5G876960 or GRMZM2G355021 or GRMZM2G059958 or GRMZM2G355021 or GRMZM2G035994 or GRMZM2G355021 or GRMZM2G000052 or GRMZM2G355021 or GRMZM2G019863 or GRMZM2G355021 or GRMZM2G030529 or GRMZM5G876960 or GRMZM2G059958 or GRMZM5G876960 or GRMZM2G035994 or GRMZM5G876960 or GRMZM2G000052 or GRMZM5G876960 or GRMZM2G019863 or GRMZM5G876960 or GRMZM2G030529 or GRMZM2G059958 or GRMZM2G035994 or GRMZM2G059958 or GRMZM2G000052 or GRMZM2G059958 or GRMZM2G019863 or GRMZM2G059958 or GRMZM2G030529 or GRMZM2G035994 or GRMZM2G000052 or GRMZM2G035994 or GRMZM2G019863 or GRMZM2G035994 or GRMZM2G030529 or GRMZM2G000052 or GRMZM2G019863 or GRMZM2G000052 or GRMZM2G030529 or GRMZM2G019863 or GRMZM2G030529

1035. MR00472[c]
   1-(3-aminopropyl)-4-aminobutanal → 1-(3-aminopropyl)-pyrrolinium + H2O  (cytosol)

1036. MR00473[c]
   1-(3-aminopropyl)-pyrrolinium → 1,5-diazabicyclononane + H+  (cytosol)